Gut microbiome atlas model msp_0236: Exchange and demand reactions
Organism: [Eubacterium] ventriosum (metagenomic species pangenome msp_0236)
147 reactions.

Boundary reactions, boundary, both ways: Cl-; Cu2+; Mg; Ca2+; H2O; H2; Fe2+; fe3; L-Alanine; L-Arginine; L-Asparagine; L-Aspartate; L-Cysteine; L-Glutamate; L-Glutamine; L-Histidine; L-Isoleucine; L-Leucine; L-Lysine; L-Methionine; L-Phenylalanine; L-Threonine; L-Tryptophan; L-Tyrosine; L-Valine; Glycine; L-Proline; Mn2+; Co2+; Folate; H+; Zn2+; L-Serine.

Boundary reactions, boundary, enters the system: Sulfate; Phosphate; D-Glucose; Adenosine; AMP; Deoxyadenosine; Deoxycytidine; D-Ribose; Heme; HYXN; Inosine; LACT; L-Arabinose; Maltose; Niacin; Pyridoxal; Riboflavin; Sucrose; Thyminose; Uracil; Uridine; Nitrate; PAN; D-Fructose; D-Mannose; L-Rhamnose; beta D-Galactose; Starch; Melibiose.

Boundary reactions, boundary, leaves the system: NH3; Biomass; Butyrate; D-Lactate; Ethanol; Formate; L-Lactate; Propionate; CO2; Acetate; Succinate; (S,S)-2,3-Butanediol; H2S; Acetaldehyde; Choline; Acetoacetate; Fumarate; indol; Isovaleric acid.

Boundary reactions, boundary, closed by default: Nitrite; O2; Amylotriose; BIOT; Cytidine; Cytosine; D-Alanine; Deoxyguanosine; Deoxyinosine; Deoxyuridine; D-Serine; Glycerol; GSH; Guanine; Homocysteine; L-Inositol; Ornithine; PPi; XAN; (R)-3-Hydroxybutanoate; 5'-Deoxyadenosine; Calomide; Carnosine; Cbl; Citrate; Cys-Gly; Dulcose; Glycolaldehyde; Maltohexaose; Methanol; N-Acetyl-D-glucosamine; PM; Putrescine; Salicin; Sorbitol; Spermidine; Taurine; Thiamin; TRHL; Ursin; Oxidized glutathione; Adenine; Nicotinamide; 4-Hydroxybenzoate; D-Glutamate; N-Acetyl-D-mannosamine; Siroheme; Selenate; Menaquinone 7; 2-Demethylmenaquinone 8; Menaquinone 8; Ubiquinone-8; ABEE; Neu5Ac; Nicotinamide ribonucleotide; 1,2-Diacyl-sn-glycerol dioctadecanoyl; D-Mannitol; L-Fucose; Arabinan; Linolenate; Amylose; Linoleate; Melitose; H2O2; NO; Sulfite.